A KEGG organism pathway
Organism: Allobosea sp. F3-2 (Prokaryotes > Bacteria > Alphaproteobacteria > Allobosea)
Genes are placed on KEGG's reference pathway by orthology. The organism may not use every step.

Reaction sequence 1
1) D-Fructose 6-phosphate => D-Glucosamine 6-phosphate. L-Glutamine + D-Fructose 6-phosphate <=> L-Glutamate + D-Glucosamine 6-phosphate (R00768, EC 2.6.1.16). Catalysed by glutamine---fructose-6-phosphate transaminase (isomerizing): glmS (FQV39_03525), FQV39_06715.
2) D-Glucosamine 6-phosphate => alpha-D-Glucosamine 1-phosphate. alpha-D-Glucosamine 1-phosphate <=> D-Glucosamine 6-phosphate (R02060, EC 5.4.2.10). Catalysed by phosphoglucosamine mutase: FQV39_25990.
3) alpha-D-Glucosamine 1-phosphate => N-Acetyl-alpha-D-glucosamine 1-phosphate. Acetyl-CoA + alpha-D-Glucosamine 1-phosphate <=> CoA + N-Acetyl-alpha-D-glucosamine 1-phosphate (R05332, EC 2.3.1.157). Catalysed by bifunctional UDP-N-acetylglucosamine pyrophosphorylase / glucosamine-1-phosphate N-acetyltransferase: glmU (FQV39_03530).
4) N-Acetyl-alpha-D-glucosamine 1-phosphate => UDP-N-acetyl-alpha-D-glucosamine. UTP + N-Acetyl-alpha-D-glucosamine 1-phosphate <=> Diphosphate + UDP-N-acetyl-alpha-D-glucosamine (R00416, EC 2.7.7.23). Catalysed by bifunctional UDP-N-acetylglucosamine pyrophosphorylase / glucosamine-1-phosphate N-acetyltransferase: glmU.
5) UDP-N-acetyl-alpha-D-glucosamine => UDP-N-acetyl-3-(1-carboxyvinyl)-D-glucosamine. Phosphoenolpyruvate + UDP-N-acetyl-alpha-D-glucosamine <=> UDP-N-acetyl-3-(1-carboxyvinyl)-D-glucosamine + Orthophosphate (R00660, EC 2.5.1.7). Catalysed by UDP-N-acetylglucosamine 1-carboxyvinyltransferase: murA (FQV39_13345).
6) UDP-N-acetyl-3-(1-carboxyvinyl)-D-glucosamine => UDP-N-acetylmuramate. UDP-N-acetylmuramate + NAD+ <=> UDP-N-acetyl-3-(1-carboxyvinyl)-D-glucosamine + NADH + H+ (R03191, EC 1.3.1.98). Catalysed by UDP-N-acetylmuramate dehydrogenase: murB (FQV39_28125). Alternatively: UDP-N-acetylmuramate + NADP+ <=> UDP-N-acetyl-3-(1-carboxyvinyl)-D-glucosamine + NADPH + H+ (R03192, EC 1.3.1.98). Catalysed by UDP-N-acetylmuramate dehydrogenase: murB.

Reaction sequence 2
1) D-Glucose 1-phosphate => dTDP-glucose. dTTP + D-Glucose 1-phosphate <=> Diphosphate + dTDP-glucose (R02328, EC 2.7.7.24). Catalysed by glucose-1-phosphate thymidylyltransferase: rfbA (FQV39_16270), FQV39_19380.
2) dTDP-glucose => dTDP-4-oxo-6-deoxy-D-glucose. dTDP-glucose <=> dTDP-4-oxo-6-deoxy-D-glucose + H2O (R06513, EC 4.2.1.46). Catalysed by dTDP-glucose 4,6-dehydratase: rfbB (FQV39_16255).
3) dTDP-4-oxo-6-deoxy-D-glucose <=> dTDP-4-dehydro-beta-L-rhamnose (R06514, EC 5.1.3.13). Catalysed by dTDP-4-dehydrorhamnose 3,5-epimerase: rfbC (FQV39_08105), rfbC (FQV39_16260), rfbC (FQV39_17280).
4) dTDP-4-dehydro-beta-L-rhamnose => dTDP-L-rhamnose. dTDP-L-rhamnose + NADP+ <=> dTDP-4-dehydro-beta-L-rhamnose + NADPH + H+ (R02777, EC 1.1.1.133). Catalysed by dTDP-4-dehydrorhamnose reductase: rfbD (FQV39_16265), FQV39_16320.

Reaction sequence 3
1) alpha-D-Glucose => alpha-D-Glucose 6-phosphate. ATP + alpha-D-Glucose <=> ADP + alpha-D-Glucose 6-phosphate (R01786, EC 2.7.1.2). Catalysed by glucokinase: FQV39_26645.
2) alpha-D-Glucose 6-phosphate => D-Glucose 1-phosphate. D-Glucose 1-phosphate <=> alpha-D-Glucose 6-phosphate (R00959, EC 5.4.2.2). Catalysed by phosphoglucomutase: FQV39_24715.
3) D-Glucose 1-phosphate => UDP-glucose. UTP + D-Glucose 1-phosphate <=> Diphosphate + UDP-glucose (R00289, EC 2.7.7.9). Catalysed by UTP--glucose-1-phosphate uridylyltransferase: galU (FQV39_25030).

Reaction sequence 4
1) D-Fructose 6-phosphate <=> D-Mannose 6-phosphate. D-Mannose 6-phosphate <=> D-Fructose 6-phosphate (R00772, EC 5.3.1.8). Catalysed by mannose-1-phosphate guanylyltransferase / mannose-6-phosphate isomerase: FQV39_15205, FQV39_16415.
2) D-Mannose 6-phosphate <=> D-Mannose 1-phosphate (R01818, EC 5.4.2.8). Catalysed by phosphomannomutase: FQV39_24690.
3) D-Mannose 1-phosphate => GDP-mannose. GTP + D-Mannose 1-phosphate <=> Diphosphate + GDP-mannose (R00885, EC 2.7.7.13). Catalysed by mannose-1-phosphate guanylyltransferase / mannose-6-phosphate isomerase: FQV39_15205, FQV39_16415.

Reaction sequence 5
1) UDP-glucose => UDP-glucuronate. UDP-glucose + H2O + 2 NAD+ <=> UDP-glucuronate + 2 NADH + 2 H+ (R00286, EC 1.1.1.22). Catalysed by UDPglucose 6-dehydrogenase: FQV39_24710.
2) UDP-glucuronate <=> UDP-D-galacturonate (R01385, EC 5.1.3.6). Catalysed by UDP-glucuronate 4-epimerase: FQV39_24695.

Reaction sequence 6 (genes listed for only part of it)
1) D-Glucose 1-phosphate => CDP-glucose. CTP + D-Glucose 1-phosphate <=> Diphosphate + CDP-glucose (R00956, EC 2.7.7.33). Catalysed by glucose-1-phosphate cytidylyltransferase: FQV39_08120.
2) CDP-glucose => CDP-4-dehydro-6-deoxy-D-glucose. CDP-glucose <=> CDP-4-dehydro-6-deoxy-D-glucose + H2O (R02426, EC 4.2.1.45). Catalysed by CDP-glucose 4,6-dehydratase: rfbG (FQV39_08100).
3) CDP-4-dehydro-6-deoxy-D-glucose => CDP-4-dehydro-3,6-dideoxy-D-glucose. CDP-4-dehydro-3,6-dideoxy-D-glucose + NAD+ + H2O <=> CDP-4-dehydro-6-deoxy-D-glucose + NADH + H+ (R03391, EC 1.17.1.1). Catalysed by CDP-4-dehydro-6-deoxyglucose reductase, E3: FQV39_23385. Alternatively: CDP-4-dehydro-3,6-dideoxy-D-glucose + NADP+ + H2O <=> CDP-4-dehydro-6-deoxy-D-glucose + NADPH + H+ (R03392, EC 1.17.1.1). Catalysed by CDP-4-dehydro-6-deoxyglucose reductase, E3: FQV39_23385.
4) CDP-4-dehydro-3,6-dideoxy-D-glucose => CDP-abequose. Reaction R08711. No gene is listed for this step.

Reaction sequence 7 (genes listed for only part of it)
1) D-Ribulose 5-phosphate => D-Arabinose 5-phosphate. D-Arabinose 5-phosphate <=> D-Ribulose 5-phosphate (R01530, EC 5.3.1.13). Catalysed by arabinose-5-phosphate isomerase: FQV39_17785.
2) D-Arabinose 5-phosphate => 3-Deoxy-D-manno-octulosonate 8-phosphate. 3-Deoxy-D-manno-octulosonate 8-phosphate + Orthophosphate <=> Phosphoenolpyruvate + D-Arabinose 5-phosphate + H2O (R03254, EC 2.5.1.55). Catalysed by 2-dehydro-3-deoxyphosphooctonate aldolase (KDO 8-P synthase): FQV39_07365.
3) 3-Deoxy-D-manno-octulosonate 8-phosphate => 3-Deoxy-D-manno-octulosonate. Reaction R03350. No gene is listed for this step.
4) 3-Deoxy-D-manno-octulosonate => CMP-3-deoxy-D-manno-octulosonate. CTP + 3-Deoxy-D-manno-octulosonate <=> Diphosphate + CMP-3-deoxy-D-manno-octulosonate (R03351, EC 2.7.7.38). Catalysed by 3-deoxy-manno-octulosonate cytidylyltransferase (CMP-KDO synthetase): FQV39_13285.

Reaction sequence 8 (genes listed for only part of it)
1) 1,6-Anhydro-N-acetyl-beta-muramate => N-Acetylmuramic acid 6-phosphate. ATP + 1,6-Anhydro-N-acetyl-beta-muramate + H2O <=> ADP + N-Acetylmuramic acid 6-phosphate (R12755, EC 2.7.1.170). Catalysed by anhydro-N-acetylmuramic acid kinase: FQV39_13895.
2) N-Acetylmuramic acid 6-phosphate => N-Acetylmuramate. Reaction R11785. No gene is listed for this step.
3) N-Acetylmuramate => N-Acetylmuramic acid alpha-1-phosphate. N-Acetylmuramate + ATP <=> N-Acetylmuramic acid alpha-1-phosphate + ADP (R11024, EC 2.7.1.221). Catalysed by N-acetylmuramate 1-kinase: tsaE (FQV39_15830).
4) N-Acetylmuramic acid alpha-1-phosphate => UDP-N-acetylmuramate. N-Acetylmuramic acid alpha-1-phosphate + UTP <=> UDP-N-acetylmuramate + Diphosphate (R11025, EC 2.7.7.99). Catalysed by N-acetyl-alpha-D-muramate 1-phosphate uridylyltransferase: FQV39_15825.

Further reactions
- UDP-N-acetyl-alpha-D-glucosamine => UDP-2-acetamido-2,6-dideoxy-beta-L-arabino-hexos-4-ulose. UDP-N-acetyl-alpha-D-glucosamine <=> UDP-2-acetamido-2,6-dideoxy-beta-L-arabino-hexos-4-ulose + H2O (R09697, EC 4.2.1.115). Catalysed by UDP-N-acetylglucosamine 4,6-dehydratase: FQV39_16315.
- UDP-N-acetyl-alpha-D-glucosamine => UDP-N-acetyl-2-amino-2-deoxy-D-glucuronate. UDP-N-acetyl-alpha-D-glucosamine + 2 NAD+ + H2O <=> UDP-N-acetyl-2-amino-2-deoxy-D-glucuronate + 2 NADH + 2 H+ (R00421, EC 1.1.1.136). Catalysed by UDP-N-acetyl-D-glucosamine dehydrogenase: FQV39_16250.
- dTDP-4-oxo-6-deoxy-D-glucose => dTDP-4-amino-4,6-dideoxy-D-galactose. dTDP-4-amino-4,6-dideoxy-D-galactose + 2-Oxoglutarate <=> dTDP-4-oxo-6-deoxy-D-glucose + L-Glutamate (R04438, EC 2.6.1.59). Catalysed by dTDP-4-amino-4,6-dideoxygalactose transaminase: rffA (FQV39_03280).
- UDP-N-acetyl-alpha-D-glucosamine <=> UDP-N-acetyl-D-mannosamine (R00420, EC 5.1.3.14). Catalysed by UDP-N-acetylglucosamine 2-epimerase (non-hydrolysing): FQV39_08160, FQV39_16310.
- UDP-glucose <=> UDP-alpha-D-galactose (R00291, EC 5.1.3.2). Catalysed by UDP-glucose 4-epimerase: FQV39_06005, FQV39_13615, FQV39_22835, galE (FQV39_25025).
- alpha-D-Glucose 6-phosphate <=> D-Fructose 6-phosphate (R13199, EC 5.3.1.9). Catalysed by glucose-6-phosphate isomerase: FQV39_12525.
- N-Acetyl-D-glucosamine => N-Acetyl-alpha-D-glucosamine 1-phosphate. N-Acetyl-D-glucosamine + ATP <=> N-Acetyl-alpha-D-glucosamine 1-phosphate + ADP (R08968, EC 2.7.1.162, 2.7.1.-). Catalysed by N-acetylmuramate 1-kinase: tsaE.
- D-Fructose => D-Fructose 6-phosphate. ATP + D-Fructose <=> ADP + D-Fructose 6-phosphate (R00760, EC 2.7.1.4). Catalysed by fructokinase: FQV39_02845.

The pathway described above: Biosynthesis of nucleotide sugars - Allobosea sp. F3-2
KEGG pathway bof01250
Class: Pathway map

Modules complete in this genome
- UDP-Glc biosynthesis, Glc => UDP-Glc (M00549)
- dTDP-L-Rha biosynthesis, Glc-1P => dTDP-L-Rha (M00793)
- UDP-GlcNAc biosynthesis, prokaryotes, Fru-6P => UDP-GlcNAc (M00909)
- UDP-MurNAc biosynthesis, Fru-6P => UDP-MurNAc (M00995)
- UDP-GlcA/GalA biosynthesis, UDP-Glc => UDP-GlcA => UDP-GalA (M00999)
- GDP-Man biosynthesis, Fru-6P => GDP-Man (M01000)
